AGORA2 Escherichia coli 97 0259: Transport, periplasmatic (part 1 of 5)
Organism: Escherichia coli 97 0259
1151 reactions.

1. 1,5-Diaminopentane diffusion extracellular to periplasm
   1,5-Diaminopentane [extracellular space] <=> 1,5-Diaminopentane [periplasm]

2. Lysine/Cadaverine antiporter, periplasmatic
   1,5-Diaminopentane [cytosol] + H+ [periplasm] + L-lysine [periplasm] <=> 1,5-Diaminopentane [periplasm] + H+ [cytosol] + L-lysine [cytosol]

3. L-lysine reversible transport via proton symport, periplasmatic
   H+ [periplasm] + L-lysine [periplasm] <=> H+ [cytosol] + L-lysine [cytosol]

4. L-lysine transport out via proton antiport (cytoplasm to extracellular), periplasmatic
   H+ [periplasm] + L-lysine [cytosol] => H+ [cytosol] + L-lysine [periplasm]

5. L-lysine diffusion extracellular to periplasm
   L-lysine [extracellular space] <=> L-lysine [periplasm]

6. 1,5-Diaminopentane (cadaverine) export, periplasmatic
   1,5-Diaminopentane [cytosol] => 1,5-Diaminopentane [periplasm]

7. 1-hydroxy S-ibuprofen-glucuronide diffusion extracellular to periplasm
   1-hydroxy S-ibuprofen-glucuronide [extracellular space] <=> 1-hydroxy S-ibuprofen-glucuronide [periplasm]

8. Glucuronate transport in via proton symport (in),1-hydroxy S-ibuprofen-glucuronide, periplasmatic
   1-hydroxy S-ibuprofen-glucuronide [periplasm] + H+ [periplasm] => 1-hydroxy S-ibuprofen-glucuronide [cytosol] + H+ [cytosol]

9. beta-glucuronidase reaction product export,1-hydroxy S-ibuprofen, periplasmatic
   1-hydroxy S-ibuprofen [cytosol] => 1-hydroxy S-ibuprofen [periplasm]

10. 1-hydroxy S-ibuprofen diffusion extracellular to periplasm
   1-hydroxy S-ibuprofen [extracellular space] <=> 1-hydroxy S-ibuprofen [periplasm]

11. 1-OH-midazolam-glucuronide diffusion extracellular to periplasm
   1-OH-midazolam-glucuronide [extracellular space] <=> 1-OH-midazolam-glucuronide [periplasm]

12. Glucuronate transport in via proton symport 1-OH-midazolam-glucuronide, periplasmatic
   1-OH-midazolam-glucuronide [periplasm] + H+ [periplasm] => 1-OH-midazolam-glucuronide [cytosol] + H+ [cytosol]

13. beta-glucuronidase reaction product export 1-OH-midazolam, periplasmatic
   1-OH-midazolam [cytosol] => 1-OH-midazolam [periplasm]

14. 1-OH-midazolam diffusion extracellular to periplasm
   1-OH-midazolam [extracellular space] <=> 1-OH-midazolam [periplasm]

15. 2-Dehydro-3-deoxy-D-gluconate diffusion extracellular to periplasm
   2-Dehydro-3-deoxy-D-gluconate [extracellular space] <=> 2-Dehydro-3-deoxy-D-gluconate [periplasm]

16. 2-dehydro-3-deoxy-D-gluconate transport via proton symport, reversible, periplasmatic
   2-Dehydro-3-deoxy-D-gluconate [periplasm] + H+ [periplasm] <=> 2-Dehydro-3-deoxy-D-gluconate [cytosol] + H+ [cytosol]

17. 2-Demethylmenaquinone 8 diffusion extracellular to periplasm
   2-Demethylmenaquinone 8 [extracellular space] <=> 2-Demethylmenaquinone 8 [periplasm]

18. 2-Demethylmenaquinone 8 uptake via ABC transporter, periplasmatic
   2-Demethylmenaquinone 8 [periplasm] + ATP [cytosol] + H2O [cytosol] => 2-Demethylmenaquinone 8 [cytosol] + ADP [cytosol] + H+ [cytosol] + phosphate [cytosol]

19. 2-hydroxy-atorvastatin-acyl-glucuronide diffusion extracellular to periplasm
   2-hydroxy-atorvastatin-acyl-glucuronide [extracellular space] <=> 2-hydroxy-atorvastatin-acyl-glucuronide [periplasm]

20. Glucuronate transport in via proton symport 2-hydroxy-atorvastatin-acyl-glucuronide, periplasmatic
   2-hydroxy-atorvastatin-acyl-glucuronide [periplasm] + H+ [periplasm] => 2-hydroxy-atorvastatin-acyl-glucuronide [cytosol] + H+ [cytosol]

21. beta-glucuronidase reaction product export 2-hydroxy-atorvastatin-acid / ortho-hydroxy-atorvastatin acid, periplasmatic
   2-hydroxy-atorvastatin-acid / ortho-hydroxy-atorvastatin acid [cytosol] => 2-hydroxy-atorvastatin-acid / ortho-hydroxy-atorvastatin acid [periplasm]

22. 2-hydroxy-atorvastatin-acid / ortho-hydroxy-atorvastatin acid diffusion extracellular to periplasm
   2-hydroxy-atorvastatin-acid / ortho-hydroxy-atorvastatin acid [extracellular space] <=> 2-hydroxy-atorvastatin-acid / ortho-hydroxy-atorvastatin acid [periplasm]

23. 2-hydroxy-atorvastatin-lactone-glucuronide diffusion extracellular to periplasm
   2-hydroxy-atorvastatin-lactone-glucuronide [extracellular space] <=> 2-hydroxy-atorvastatin-lactone-glucuronide [periplasm]

24. Glucuronate transport in via proton symport 2-hydroxy-atorvastatin-lactone-glucuronide, periplasmatic
   2-hydroxy-atorvastatin-lactone-glucuronide [periplasm] + H+ [periplasm] => 2-hydroxy-atorvastatin-lactone-glucuronide [cytosol] + H+ [cytosol]

25. beta-glucuronidase reaction product export 2-hydroxy-atorvastatin-lactone / ortho-hydroxy-atorvastatin lactone, periplasmatic
   2-hydroxy-atorvastatin-lactone / ortho-hydroxy-atorvastatin lactone [cytosol] => 2-hydroxy-atorvastatin-lactone / ortho-hydroxy-atorvastatin lactone [periplasm]

26. 2-hydroxy-atorvastatin-lactone / ortho-hydroxy-atorvastatin lactone diffusion extracellular to periplasm
   2-hydroxy-atorvastatin-lactone / ortho-hydroxy-atorvastatin lactone [extracellular space] <=> 2-hydroxy-atorvastatin-lactone / ortho-hydroxy-atorvastatin lactone [periplasm]

27. 2-hydroxy S-ibuprofen-glucuronide diffusion extracellular to periplasm
   2-hydroxy S-ibuprofen-glucuronide [extracellular space] <=> 2-hydroxy S-ibuprofen-glucuronide [periplasm]

28. Glucuronate transport in via proton symport (in),2-hydroxy S-ibuprofen-glucuronide, periplasmatic
   2-hydroxy S-ibuprofen-glucuronide [periplasm] + H+ [periplasm] => 2-hydroxy S-ibuprofen-glucuronide [cytosol] + H+ [cytosol]

29. beta-glucuronidase reaction product export,2-hydroxy-S-ibuprofen, periplasmatic
   2-hydroxy-S-ibuprofen [cytosol] => 2-hydroxy-S-ibuprofen [periplasm]

30. 2-hydroxy-S-ibuprofen diffusion extracellular to periplasm
   2-hydroxy-S-ibuprofen [extracellular space] <=> 2-hydroxy-S-ibuprofen [periplasm]

31. 2-Oxobutanoate diffusion extracellular to periplasm
   2-Oxobutanoate [extracellular space] <=> 2-Oxobutanoate [periplasm]

32. 2-Oxobutanoate transport via proton symport, reversible, periplasmatic
   2-Oxobutanoate [periplasm] + H+ [periplasm] <=> 2-Oxobutanoate [cytosol] + H+ [cytosol]

33. 2-Hydroxy Carbamazepine Glucuronide diffusion extracellular to periplasm
   2-Hydroxy Carbamazepine Glucuronide [extracellular space] <=> 2-Hydroxy Carbamazepine Glucuronide [periplasm]

34. Glucuronate transport in via proton symport 2-Hydroxy Carbamazepine Glucuronide, periplasmatic
   2-Hydroxy Carbamazepine Glucuronide [periplasm] + H+ [periplasm] => 2-Hydroxy Carbamazepine Glucuronide [cytosol] + H+ [cytosol]

35. beta-glucuronidase reaction product export 2-Hydroxycarbamazepine, periplasmatic
   2-Hydroxycarbamazepine [cytosol] => 2-Hydroxycarbamazepine [periplasm]

36. 2-Hydroxycarbamazepine diffusion extracellular to periplasm
   2-Hydroxycarbamazepine [extracellular space] <=> 2-Hydroxycarbamazepine [periplasm]

37. 2-Hydroxymetronidazole Glucuronide diffusion extracellular to periplasm
   2-Hydroxymetronidazole Glucuronide [extracellular space] <=> 2-Hydroxymetronidazole Glucuronide [periplasm]

38. Glucuronate transport in via proton symport 2-Hydroxymetronidazole Glucuronide, periplasmatic
   2-Hydroxymetronidazole Glucuronide [periplasm] + H+ [periplasm] => 2-Hydroxymetronidazole Glucuronide [cytosol] + H+ [cytosol]

39. beta-glucuronidase reaction product export 2-Hydroxymetronidazole, periplasmatic
   2-Hydroxymetronidazole [cytosol] => 2-Hydroxymetronidazole [periplasm]

40. 2-Hydroxymetronidazole diffusion extracellular to periplasm
   2-Hydroxymetronidazole [extracellular space] <=> 2-Hydroxymetronidazole [periplasm]

41. L-dopa diffusion extracellular to periplasm
   L-dopa [extracellular space] <=> L-dopa [periplasm]

42. L-Dopa/Dopamine antiport, periplasmatic
   L-dopa [periplasm] + Dopamine [cytosol] <=> L-dopa [cytosol] + Dopamine [periplasm]

43. Dopamine diffusion extracellular to periplasm
   Dopamine [extracellular space] <=> Dopamine [periplasm]

44. 3-hydroxy S-ibuprofen-glucuronide diffusion extracellular to periplasm
   3-hydroxy S-ibuprofen-glucuronide [extracellular space] <=> 3-hydroxy S-ibuprofen-glucuronide [periplasm]

45. Glucuronate transport in via proton symport (in),3-hydroxy S-ibuprofen-glucuronide, periplasmatic
   3-hydroxy S-ibuprofen-glucuronide [periplasm] + H+ [periplasm] => 3-hydroxy S-ibuprofen-glucuronide [cytosol] + H+ [cytosol]

46. beta-glucuronidase reaction product export,3-hydroxy S-ibuprofen, periplasmatic
   3-hydroxy S-ibuprofen [cytosol] => 3-hydroxy S-ibuprofen [periplasm]

47. 3-hydroxy S-ibuprofen diffusion extracellular to periplasm
   3-hydroxy S-ibuprofen [extracellular space] <=> 3-hydroxy S-ibuprofen [periplasm]

48. beta-glucuronidase reaction product export 3-methoxy-acetaminophen, periplasmatic
   3-methoxy-acetaminophen [cytosol] => 3-methoxy-acetaminophen [periplasm]

49. 3-methoxy-acetaminophen diffusion extracellular to periplasm
   3-methoxy-acetaminophen [extracellular space] <=> 3-methoxy-acetaminophen [periplasm]

50. 3-Hydroxy Carbamazepine Glucuronide diffusion extracellular to periplasm
   3-Hydroxy Carbamazepine Glucuronide [extracellular space] <=> 3-Hydroxy Carbamazepine Glucuronide [periplasm]

51. Glucuronate transport in via proton symport 3-Hydroxy Carbamazepine Glucuronide, periplasmatic
   3-Hydroxy Carbamazepine Glucuronide [periplasm] + H+ [periplasm] => 3-Hydroxy Carbamazepine Glucuronide [cytosol] + H+ [cytosol]

52. beta-glucuronidase reaction product export 3-Hydroxycarbamazepine, periplasmatic
   3-Hydroxycarbamazepine [cytosol] => 3-Hydroxycarbamazepine [periplasm]

53. 3-Hydroxycarbamazepine diffusion extracellular to periplasm
   3-Hydroxycarbamazepine [extracellular space] <=> 3-Hydroxycarbamazepine [periplasm]

54. 3-Hydroxydesloratadine Glucuronide diffusion extracellular to periplasm
   3-Hydroxydesloratadine Glucuronide [extracellular space] <=> 3-Hydroxydesloratadine Glucuronide [periplasm]

55. Glucuronate transport in via proton symport 3-Hydroxydesloratadine Glucuronide, periplasmatic
   3-Hydroxydesloratadine Glucuronide [periplasm] + H+ [periplasm] => 3-Hydroxydesloratadine Glucuronide [cytosol] + H+ [cytosol]

56. beta-glucuronidase reaction product export 3-Hydroxydesloratadine, periplasmatic
   3-Hydroxydesloratadine [cytosol] => 3-Hydroxydesloratadine [periplasm]

57. 3-Hydroxydesloratadine diffusion extracellular to periplasm
   3-Hydroxydesloratadine [extracellular space] <=> 3-Hydroxydesloratadine [periplasm]

58. 3-Hydroxy N-Desethylamiodarone Glucuronide (3-Hydroxy_MDEA_Glc) (M15) diffusion extracellular to periplasm
   3-Hydroxy N-Desethylamiodarone Glucuronide (3-Hydroxy_MDEA_Glc) (M15) [extracellular space] <=> 3-Hydroxy N-Desethylamiodarone Glucuronide (3-Hydroxy_MDEA_Glc) (M15) [periplasm]

59. Glucuronate transport in via proton symport 3-Hydroxy N-Desethylamiodarone Glucuronide (3-Hydroxy_MDEA_Glc) (M15), periplasmatic
   3-Hydroxy N-Desethylamiodarone Glucuronide (3-Hydroxy_MDEA_Glc) (M15) [periplasm] + H+ [periplasm] => 3-Hydroxy N-Desethylamiodarone Glucuronide (3-Hydroxy_MDEA_Glc) (M15) [cytosol] + H+ [cytosol]

60. beta-glucuronidase reaction product export 3-Hydroxy N-Desethylamiodarone (3-Hydroxy_MDEA) (M8), periplasmatic
   3-Hydroxy N-Desethylamiodarone (3-Hydroxy_MDEA) (M8) [cytosol] => 3-Hydroxy N-Desethylamiodarone (3-Hydroxy_MDEA) (M8) [periplasm]

61. 3-Hydroxy N-Desethylamiodarone (3-Hydroxy_MDEA) (M8) diffusion extracellular to periplasm
   3-Hydroxy N-Desethylamiodarone (3-Hydroxy_MDEA) (M8) [extracellular space] <=> 3-Hydroxy N-Desethylamiodarone (3-Hydroxy_MDEA) (M8) [periplasm]

62. 3-Hydroxymorphinan O-Glucuronide diffusion extracellular to periplasm
   3-Hydroxymorphinan O-Glucuronide [extracellular space] <=> 3-Hydroxymorphinan O-Glucuronide [periplasm]

63. Glucuronate transport in via proton symport 3-Hydroxymorphinan O-Glucuronide, periplasmatic
   3-Hydroxymorphinan O-Glucuronide [periplasm] + H+ [periplasm] => 3-Hydroxymorphinan O-Glucuronide [cytosol] + H+ [cytosol]

64. beta-glucuronidase reaction product export 3-Hydroxymorphinan, periplasmatic
   3-Hydroxymorphinan [cytosol] => 3-Hydroxymorphinan [periplasm]

65. 3-Hydroxymorphinan diffusion extracellular to periplasm
   3-Hydroxymorphinan [extracellular space] <=> 3-Hydroxymorphinan [periplasm]

66. 4-Aminobutanoate diffusion extracellular to periplasm
   4-Aminobutanoate [extracellular space] <=> 4-Aminobutanoate [periplasm]

67. 4-aminobutyrate reversible transport in via proton symport, irreversible, periplasmatic
   4-Aminobutanoate [periplasm] + H+ [periplasm] => 4-Aminobutanoate [cytosol] + H+ [cytosol]

68. 4-aminobutyrate/glutamate antiport, periplasmatic
   4-Aminobutanoate [cytosol] + L-glutamate [periplasm] <=> 4-Aminobutanoate [periplasm] + L-glutamate [cytosol]

69. 4-Aminobenzoate diffusion extracellular to periplasm
   4-Aminobenzoate [extracellular space] <=> 4-Aminobenzoate [periplasm]

70. 4-aminobenzoic acid transport via proton symport, periplasmatic
   4-Aminobenzoate [periplasm] + H+ [periplasm] => 4-Aminobenzoate [cytosol] + H+ [cytosol]

71. 4-Dehydroxytempol 1-O-Glucuronide diffusion extracellular to periplasm
   4-Dehydroxytempol 1-O-Glucuronide [extracellular space] <=> 4-Dehydroxytempol 1-O-Glucuronide [periplasm]

72. Glucuronate transport in via proton symport 4-Dehydroxytempol 1-O-Glucuronide, periplasmatic
   4-Dehydroxytempol 1-O-Glucuronide [periplasm] + H+ [periplasm] => 4-Dehydroxytempol 1-O-Glucuronide [cytosol] + H+ [cytosol]

73. beta-glucuronidase reaction product export 4-Dehydroxytempol, periplasmatic
   4-Dehydroxytempol [cytosol] => 4-Dehydroxytempol [periplasm]

74. 4-Dehydroxytempol diffusion extracellular to periplasm
   4-Dehydroxytempol [extracellular space] <=> 4-Dehydroxytempol [periplasm]

75. 4-OH-midazolam-glucuronide diffusion extracellular to periplasm
   4-OH-midazolam-glucuronide [extracellular space] <=> 4-OH-midazolam-glucuronide [periplasm]

76. Glucuronate transport in via proton symport 4-OH-midazolam-glucuronide, periplasmatic
   4-OH-midazolam-glucuronide [periplasm] + H+ [periplasm] => 4-OH-midazolam-glucuronide [cytosol] + H+ [cytosol]

77. (4-hydroxyphenyl)acetaldehyde diffusion extracellular to periplasm
   (4-hydroxyphenyl)acetaldehyde [extracellular space] <=> (4-hydroxyphenyl)acetaldehyde [periplasm]

78. (4-hydroxyphenyl)acetaldehyde transport in via proton symport reversible, periplasmatic
   (4-hydroxyphenyl)acetaldehyde [periplasm] + H+ [periplasm] <=> (4-hydroxyphenyl)acetaldehyde [cytosol] + H+ [cytosol]

79. beta-glucuronidase reaction product export 4-OH-midazolam, periplasmatic
   4-OH-midazolam [cytosol] => 4-OH-midazolam [periplasm]

80. 4-OH-midazolam diffusion extracellular to periplasm
   4-OH-midazolam [extracellular space] <=> 4-OH-midazolam [periplasm]

81. 4-Hydroxydiclofenac Glucuronide diffusion extracellular to periplasm
   4-Hydroxydiclofenac Glucuronide [extracellular space] <=> 4-Hydroxydiclofenac Glucuronide [periplasm]

82. Glucuronate transport in via proton symport 4-Hydroxydiclofenac Glucuronide, periplasmatic
   4-Hydroxydiclofenac Glucuronide [periplasm] + H+ [periplasm] => 4-Hydroxydiclofenac Glucuronide [cytosol] + H+ [cytosol]

83. beta-glucuronidase reaction product export 4-Hydroxydiclofenac, periplasmatic
   4-Hydroxydiclofenac [cytosol] => 4-Hydroxydiclofenac [periplasm]

84. 4-Hydroxydiclofenac diffusion extracellular to periplasm
   4-Hydroxydiclofenac [extracellular space] <=> 4-Hydroxydiclofenac [periplasm]

85. 4-Hydroxybenzyl Ketoprofen Glucuronide diffusion extracellular to periplasm
   4-Hydroxybenzyl Ketoprofen Glucuronide [extracellular space] <=> 4-Hydroxybenzyl Ketoprofen Glucuronide [periplasm]

86. Glucuronate transport in via proton symport 4-Hydroxybenzyl Ketoprofen Glucuronide, periplasmatic
   4-Hydroxybenzyl Ketoprofen Glucuronide [periplasm] + H+ [periplasm] => 4-Hydroxybenzyl Ketoprofen Glucuronide [cytosol] + H+ [cytosol]

87. beta-glucuronidase reaction product export 4-Hydroxybenzyl Ketoprofen, periplasmatic
   4-Hydroxybenzyl Ketoprofen [cytosol] => 4-Hydroxybenzyl Ketoprofen [periplasm]

88. 4-Hydroxybenzyl Ketoprofen diffusion extracellular to periplasm
   4-Hydroxybenzyl Ketoprofen [extracellular space] <=> 4-Hydroxybenzyl Ketoprofen [periplasm]

89. 4-Hydroxy Levamisole Glucuronide diffusion extracellular to periplasm
   4-Hydroxy Levamisole Glucuronide [extracellular space] <=> 4-Hydroxy Levamisole Glucuronide [periplasm]

90. Glucuronate transport in via proton symport 4-Hydroxy Levamisole Glucuronide, periplasmatic
   4-Hydroxy Levamisole Glucuronide [periplasm] + H+ [periplasm] => 4-Hydroxy Levamisole Glucuronide [cytosol] + H+ [cytosol]

91. beta-glucuronidase reaction product export 4-Hydroxy Levamisole (M1), periplasmatic
   4-Hydroxy Levamisole (M1) [cytosol] => 4-Hydroxy Levamisole (M1) [periplasm]

92. 4-Hydroxy Levamisole (M1) diffusion extracellular to periplasm
   4-Hydroxy Levamisole (M1) [extracellular space] <=> 4-Hydroxy Levamisole (M1) [periplasm]

93. 4-Hydroxymethamphetamine Glucuronide diffusion extracellular to periplasm
   4-Hydroxymethamphetamine Glucuronide [extracellular space] <=> 4-Hydroxymethamphetamine Glucuronide [periplasm]

94. Glucuronate transport in via proton symport 4-Hydroxymethamphetamine Glucuronide, periplasmatic
   4-Hydroxymethamphetamine Glucuronide [periplasm] + H+ [periplasm] => 4-Hydroxymethamphetamine Glucuronide [cytosol] + H+ [cytosol]

95. beta-glucuronidase reaction product export 4-Hydroxymethamphetamine, periplasmatic
   4-Hydroxymethamphetamine [cytosol] => 4-Hydroxymethamphetamine [periplasm]

96. 4-Hydroxymethamphetamine diffusion extracellular to periplasm
   4-Hydroxymethamphetamine [extracellular space] <=> 4-Hydroxymethamphetamine [periplasm]

97. 4-Hydroxypropranolol Glucuronide diffusion extracellular to periplasm
   4-Hydroxypropranolol Glucuronide [extracellular space] <=> 4-Hydroxypropranolol Glucuronide [periplasm]

98. Glucuronate transport in via proton symport 4-Hydroxypropranolol Glucuronide, periplasmatic
   4-Hydroxypropranolol Glucuronide [periplasm] + H+ [periplasm] => 4-Hydroxypropranolol Glucuronide [cytosol] + H+ [cytosol]

99. beta-glucuronidase reaction product export 4-Hydroxypropanolol, periplasmatic
   4-Hydroxypropanolol [cytosol] => 4-Hydroxypropanolol [periplasm]

100. 4-Hydroxypropanolol diffusion extracellular to periplasm
   4-Hydroxypropanolol [extracellular space] <=> 4-Hydroxypropanolol [periplasm]

101. 4-Hydroxy Triazolam Glucuronide diffusion extracellular to periplasm
   4-Hydroxy Triazolam Glucuronide [extracellular space] <=> 4-Hydroxy Triazolam Glucuronide [periplasm]

102. Glucuronate transport in via proton symport 4-Hydroxy Triazolam Glucuronide, periplasmatic
   4-Hydroxy Triazolam Glucuronide [periplasm] + H+ [periplasm] => 4-Hydroxy Triazolam Glucuronide [cytosol] + H+ [cytosol]

103. beta-glucuronidase reaction product export 4-Hydroxytriazolam, periplasmatic
   4-Hydroxytriazolam [cytosol] => 4-Hydroxytriazolam [periplasm]

104. 4-Hydroxytriazolam diffusion extracellular to periplasm
   4-Hydroxytriazolam [extracellular space] <=> 4-Hydroxytriazolam [periplasm]

105. 4-Hydroxyvoriconazole Glucuronide diffusion extracellular to periplasm
   4-Hydroxyvoriconazole Glucuronide [extracellular space] <=> 4-Hydroxyvoriconazole Glucuronide [periplasm]

106. Glucuronate transport in via proton symport 4-Hydroxyvoriconazole Glucuronide, periplasmatic
   4-Hydroxyvoriconazole Glucuronide [periplasm] + H+ [periplasm] => 4-Hydroxyvoriconazole Glucuronide [cytosol] + H+ [cytosol]

107. beta-glucuronidase reaction product export 4-Hydroxyvoriconazole, periplasmatic
   4-Hydroxyvoriconazole [cytosol] => 4-Hydroxyvoriconazole [periplasm]

108. 4-Hydroxyvoriconazole diffusion extracellular to periplasm
   4-Hydroxyvoriconazole [extracellular space] <=> 4-Hydroxyvoriconazole [periplasm]

109. 5-aminosalicylic acid (Mesalamine) diffusion extracellular to periplasm
   5-Aminosalicylic Acid (Mesalamine) [extracellular space] <=> 5-Aminosalicylic Acid (Mesalamine) [periplasm]

110. 5-aminosalicylic acid permease, periplasmatic
   5-Aminosalicylic Acid (Mesalamine) [periplasm] <=> 5-Aminosalicylic Acid (Mesalamine) [cytosol]

111. 5-Fluorouracil diffusion extracellular to periplasm
   5-Fluorouracil [extracellular space] <=> 5-Fluorouracil [periplasm]

112. 5-Fluorouracil transport via Faciliated Diffusion, periplasmatic
   5-Fluorouracil [periplasm] <=> 5-Fluorouracil [cytosol]

113. 5-Methyltetrahydrofolate diffusion extracellular to periplasm
   5-Methyltetrahydrofolate [extracellular space] <=> 5-Methyltetrahydrofolate [periplasm]

114. 5-hydroxy-fluvastatin-glucuronide diffusion extracellular to periplasm
   5-hydroxy-fluvastatin-glucuronide [extracellular space] <=> 5-hydroxy-fluvastatin-glucuronide [periplasm]

115. Glucuronate transport in via proton symport 5-hydroxy-fluvastatin-glucuronide, periplasmatic
   5-hydroxy-fluvastatin-glucuronide [periplasm] + H+ [periplasm] => 5-hydroxy-fluvastatin-glucuronide [cytosol] + H+ [cytosol]

116. beta-glucuronidase reaction product export 5-hydroxy-fluvastatin, periplasmatic
   5-hydroxy-fluvastatin [cytosol] => 5-hydroxy-fluvastatin [periplasm]

117. 5-hydroxy-fluvastatin diffusion extracellular to periplasm
   5-hydroxy-fluvastatin [extracellular space] <=> 5-hydroxy-fluvastatin [periplasm]

118. 5-Hydroxy-Sulfapyridine-O-Glucuronide diffusion extracellular to periplasm
   5-Hydroxy-Sulfapyridine-O-Glucuronide [extracellular space] <=> 5-Hydroxy-Sulfapyridine-O-Glucuronide [periplasm]

119. Glucuronate transport in via proton symport 5-Hydroxy-Sulfapyridine-O-Glucuronide, periplasmatic
   5-Hydroxy-Sulfapyridine-O-Glucuronide [periplasm] + H+ [periplasm] => 5-Hydroxy-Sulfapyridine-O-Glucuronide [cytosol] + H+ [cytosol]

120. beta-glucuronidase reaction product export 5-Hydroxy-Sulfapyridine, periplasmatic
   5-Hydroxy-Sulfapyridine [cytosol] => 5-Hydroxy-Sulfapyridine [periplasm]

121. 5-Hydroxy-Sulfapyridine diffusion extracellular to periplasm
   5-Hydroxy-Sulfapyridine [extracellular space] <=> 5-Hydroxy-Sulfapyridine [periplasm]

122. 6-beta-OH-gliclazide-glucuronide diffusion extracellular to periplasm
   6-beta-OH-gliclazide-glucuronide [extracellular space] <=> 6-beta-OH-gliclazide-glucuronide [periplasm]

123. Glucuronate transport in via proton symport 6-beta-OH-gliclazide-glucuronide, periplasmatic
   6-beta-OH-gliclazide-glucuronide [periplasm] + H+ [periplasm] => 6-beta-OH-gliclazide-glucuronide [cytosol] + H+ [cytosol]

124. beta-glucuronidase reaction product export 6-beta-OH-gliclazide, periplasmatic
   6-beta-OH-gliclazide [cytosol] => 6-beta-OH-gliclazide [periplasm]

125. 6-beta-OH-gliclazide diffusion extracellular to periplasm
   6-beta-OH-gliclazide [extracellular space] <=> 6-beta-OH-gliclazide [periplasm]

126. 6-hydroxy-fluvastatin-glucuronide diffusion extracellular to periplasm
   6-hydroxy-fluvastatin-glucuronide [extracellular space] <=> 6-hydroxy-fluvastatin-glucuronide [periplasm]

127. Glucuronate transport in via proton symport 6-hydroxy-fluvastatin-glucuronide, periplasmatic
   6-hydroxy-fluvastatin-glucuronide [periplasm] + H+ [periplasm] => 6-hydroxy-fluvastatin-glucuronide [cytosol] + H+ [cytosol]

128. beta-glucuronidase reaction product export 6-hydroxy-fluvastatin, periplasmatic
   6-hydroxy-fluvastatin [cytosol] => 6-hydroxy-fluvastatin [periplasm]

129. 6-hydroxy-fluvastatin diffusion extracellular to periplasm
   6-hydroxy-fluvastatin [extracellular space] <=> 6-hydroxy-fluvastatin [periplasm]

130. 7-Aminoclonazepam diffusion extracellular to periplasm
   7-Aminoclonazepam [extracellular space] <=> 7-Aminoclonazepam [periplasm]

131. 7-beta-OH-gliclazide-glucuronide diffusion extracellular to periplasm
   7-beta-OH-gliclazide-glucuronide [extracellular space] <=> 7-beta-OH-gliclazide-glucuronide [periplasm]

132. Glucuronate transport in via proton symport (in),7-beta-OH-gliclazide-glucuronide, periplasmatic
   7-beta-OH-gliclazide-glucuronide [periplasm] + H+ [periplasm] => 7-beta-OH-gliclazide-glucuronide [cytosol] + H+ [cytosol]

133. beta-glucuronidase reaction product export,7-beta-OH-gliclazide, periplasmatic
   7-beta-OH-gliclazide [cytosol] => 7-beta-OH-gliclazide [periplasm]

134. 7-beta-OH-gliclazide diffusion extracellular to periplasm
   7-beta-OH-gliclazide [extracellular space] <=> 7-beta-OH-gliclazide [periplasm]

135. 7-Dehydrochenodeoxycholate diffusion extracellular to periplasm
   7-Dehydrochenodeoxycholate [extracellular space] <=> 7-Dehydrochenodeoxycholate [periplasm]

136. 3alpha,12alpha-Dihydroxy-7-oxo-5beta-cholanate diffusion extracellular to periplasm
   3alpha,12alpha-Dihydroxy-7-oxo-5beta-cholanate [extracellular space] <=> 3alpha,12alpha-Dihydroxy-7-oxo-5beta-cholanate [periplasm]

137. Bile acid transport, 7-Dehydrocholate, periplasmatic
   3alpha,12alpha-Dihydroxy-7-oxo-5beta-cholanate [periplasm] + H+ [periplasm] <=> 3alpha,12alpha-Dihydroxy-7-oxo-5beta-cholanate [cytosol] + H+ [cytosol]

138. 7-hydroxy-Efavirenz Glucuronide diffusion extracellular to periplasm
   7-hydroxy-Efavirenz Glucuronide [extracellular space] <=> 7-hydroxy-Efavirenz Glucuronide [periplasm]

139. Glucuronate transport in via proton symport 7-hydroxy-Efavirenz Glucuronide, periplasmatic
   7-hydroxy-Efavirenz Glucuronide [periplasm] + H+ [periplasm] => 7-hydroxy-Efavirenz Glucuronide [cytosol] + H+ [cytosol]

140. beta-glucuronidase reaction product export 7-hydroxy-Efavirenz, periplasmatic
   7-hydroxy-Efavirenz [cytosol] => 7-hydroxy-Efavirenz [periplasm]

141. 7-hydroxy-Efavirenz diffusion extracellular to periplasm
   7-hydroxy-Efavirenz [extracellular space] <=> 7-hydroxy-Efavirenz [periplasm]

142. 8,14-Dihydroxyefavirenz Glucuronide diffusion extracellular to periplasm
   8,14-Dihydroxyefavirenz Glucuronide [extracellular space] <=> 8,14-Dihydroxyefavirenz Glucuronide [periplasm]

143. Glucuronate transport in via proton symport 8 14-Dihydroxyefavirenz Glucuronide, periplasmatic
   8,14-Dihydroxyefavirenz Glucuronide [periplasm] + H+ [periplasm] => 8,14-Dihydroxyefavirenz Glucuronide [cytosol] + H+ [cytosol]

144. beta-glucuronidase reaction product export 8 14-Dihydroxyefavirenz, periplasmatic
   8,14-Dihydroxyefavirenz [cytosol] => 8,14-Dihydroxyefavirenz [periplasm]

145. 8,14-Dihydroxyefavirenz diffusion extracellular to periplasm
   8,14-Dihydroxyefavirenz [extracellular space] <=> 8,14-Dihydroxyefavirenz [periplasm]

146. 8-hydroxy-Efavirenz Glucuronide diffusion extracellular to periplasm
   8-hydroxy-Efavirenz Glucuronide [extracellular space] <=> 8-hydroxy-Efavirenz Glucuronide [periplasm]

147. Glucuronate transport in via proton symport 8-hydroxy-Efavirenz Glucuronide, periplasmatic
   8-hydroxy-Efavirenz Glucuronide [periplasm] + H+ [periplasm] => 8-hydroxy-Efavirenz Glucuronide [cytosol] + H+ [cytosol]

148. beta-glucuronidase reaction product export 8-hydroxy-Efavirenz, periplasmatic
   8-hydroxy-Efavirenz [cytosol] => 8-hydroxy-Efavirenz [periplasm]

149. 8-hydroxy-Efavirenz diffusion extracellular to periplasm
   8-hydroxy-Efavirenz [extracellular space] <=> 8-hydroxy-Efavirenz [periplasm]

150. N-Acetyl-5-Aminosalicylic Acid permease, periplasmatic
   N-Acetyl-5-Aminosalicylic Acid [cytosol] <=> N-Acetyl-5-Aminosalicylic Acid [periplasm]

151. N-Acetyl-5-Aminosalicylic Acid diffusion extracellular to periplasm
   N-Acetyl-5-Aminosalicylic Acid [extracellular space] <=> N-Acetyl-5-Aminosalicylic Acid [periplasm]

152. acetaldehyde diffusion extracellular to periplasm
   Acetaldehyde [extracellular space] <=> Acetaldehyde [periplasm]

153. Acetaldehyde Reversible Transport, periplasmatic
   Acetaldehyde [periplasm] <=> Acetaldehyde [cytosol]

154. N-acetyl-D-glucosamine diffusion extracellular to periplasm
   N-acetyl-D-glucosamine [extracellular space] <=> N-acetyl-D-glucosamine [periplasm]

155. N-Acetyl-D-glucosamine transport via PEP:Pyr PTS, periplasmatic
   N-acetyl-D-glucosamine [periplasm] + Phosphoenolpyruvate [cytosol] => N-acetyl-D-glucosamine 6-phosphate(2-) [cytosol] + Pyruvate [cytosol]

156. N-Acetylisoniazid permease, periplasmatic
   N-Acetylisoniazid [cytosol] <=> N-Acetylisoniazid [periplasm]

157. N-Acetylisoniazid diffusion extracellular to periplasm
   N-Acetylisoniazid [extracellular space] <=> N-Acetylisoniazid [periplasm]

158. Acetaminophen glucuronide diffusion extracellular to periplasm
   Acetaminophen glucuronide [extracellular space] <=> Acetaminophen glucuronide [periplasm]

159. Glucuronate transport in via proton symport Acetaminophen glucuronide, periplasmatic
   Acetaminophen glucuronide [periplasm] + H+ [periplasm] => Acetaminophen glucuronide [cytosol] + H+ [cytosol]

160. Acetaminophen Glucuronide diffusion extracellular to periplasm
   Acetaminophen Glucuronide [extracellular space] <=> Acetaminophen Glucuronide [periplasm]

161. Glucuronate transport in via proton symport Acetaminophen Glucuronide, periplasmatic
   Acetaminophen Glucuronide [periplasm] + H+ [periplasm] => Acetaminophen Glucuronide [cytosol] + H+ [cytosol]

162. beta-glucuronidase reaction product export Acetaminophen, periplasmatic
   acetaminophen/ paracetamol [cytosol] => acetaminophen/ paracetamol [periplasm]

163. acetaminophen/ paracetamol diffusion extracellular to periplasm
   acetaminophen/ paracetamol [extracellular space] <=> acetaminophen/ paracetamol [periplasm]

164. Acetyl 4-Aminobenzoylglycine Glucuronide diffusion extracellular to periplasm
   Acetyl 4-Aminobenzoylglycine Glucuronide [extracellular space] <=> Acetyl 4-Aminobenzoylglycine Glucuronide [periplasm]

165. Glucuronate transport in via proton symport Acetyl 4-Aminobenzoylglycine Glucuronide, periplasmatic
   Acetyl 4-Aminobenzoylglycine Glucuronide [periplasm] + H+ [periplasm] => Acetyl 4-Aminobenzoylglycine Glucuronide [cytosol] + H+ [cytosol]

166. beta-glucuronidase reaction product export Acetyl 4-Aminobenzoylglycine, periplasmatic
   Acetyl 4-Aminobenzoylglycine [cytosol] => Acetyl 4-Aminobenzoylglycine [periplasm]

167. Acetyl 4-Aminobenzoylglycine diffusion extracellular to periplasm
   Acetyl 4-Aminobenzoylglycine [extracellular space] <=> Acetyl 4-Aminobenzoylglycine [periplasm]

168. acetate diffusion extracellular to periplasm
   Acetate [extracellular space] <=> Acetate [periplasm]

169. acetate transporter, periplasmatic
   Acetate [periplasm] <=> Acetate [cytosol]

170. Adenosine diffusion extracellular to periplasm
   Adenosine [extracellular space] <=> Adenosine [periplasm]

171. Adenosine Transport Cnt3, periplasmatic
   Adenosine [periplasm] + H+ [periplasm] <=> Adenosine [cytosol] + H+ [cytosol]

172. Adenosylcobalamin diffusion extracellular to periplasm
   Adenosylcobalamin [extracellular space] <=> Adenosylcobalamin [periplasm]

173. Adenosylcobalamin transport via ABC system, periplasmatic
   Adenosylcobalamin [periplasm] + ATP [cytosol] + H2O [cytosol] => Adenosylcobalamin [cytosol] + ADP [cytosol] + H+ [cytosol] + phosphate [cytosol]

174. Release of B12 by SIMPle Diffusion, periplasmatic
   Adenosylcobalamin [cytosol] => Adenosylcobalamin [periplasm]

175. 2-Oxoglutarate diffusion extracellular to periplasm
   2-Oxoglutarate [extracellular space] <=> 2-Oxoglutarate [periplasm]

176. 2-oxoglutarate reversible transport via symport, periplasmatic
   2-Oxoglutarate [periplasm] + H+ [periplasm] <=> 2-Oxoglutarate [cytosol] + H+ [cytosol]

177. L-alanyl-L-aspartate diffusion extracellular to periplasm
   L-alanyl-L-aspartate [extracellular space] <=> L-alanyl-L-aspartate [periplasm]

178. L-alanyl-L-aspartate transport via ABC system, periplasmatic
   L-alanyl-L-aspartate [periplasm] + ATP [cytosol] + H2O [cytosol] => ADP [cytosol] + L-alanyl-L-aspartate [cytosol] + H+ [cytosol] + phosphate [cytosol]

179. L-alanyl-L-glutamine diffusion extracellular to periplasm
   L-alanyl-L-glutamine [extracellular space] <=> L-alanyl-L-glutamine [periplasm]

180. L-alanyl-L-glutamine transport via ABC system, periplasmatic
   L-alanyl-L-glutamine [periplasm] + ATP [cytosol] + H2O [cytosol] => ADP [cytosol] + L-alanyl-L-glutamine [cytosol] + H+ [cytosol] + phosphate [cytosol]

181. L-alanyl-L-glutamate diffusion extracellular to periplasm
   L-alanyl-L-glutamate [extracellular space] <=> L-alanyl-L-glutamate [periplasm]

182. L-alanyl-L-glutamate transport via ABC system, periplasmatic
   L-alanyl-L-glutamate [periplasm] + ATP [cytosol] + H2O [cytosol] => ADP [cytosol] + L-alanyl-L-glutamate [cytosol] + H+ [cytosol] + phosphate [cytosol]

183. L-alanylglycine diffusion extracellular to periplasm
   L-alanylglycine [extracellular space] <=> L-alanylglycine [periplasm]

184. L-alanylglycine transport via ABC system, periplasmatic
   L-alanylglycine [periplasm] + ATP [cytosol] + H2O [cytosol] => ADP [cytosol] + L-alanylglycine [cytosol] + H+ [cytosol] + phosphate [cytosol]

185. L-alanyl-L-histidine diffusion extracellular to periplasm
   L-alanyl-L-histidine [extracellular space] <=> L-alanyl-L-histidine [periplasm]

186. L-alanyl-L-histidine transport via ABC system, periplasmatic
   L-alanyl-L-histidine [periplasm] + ATP [cytosol] + H2O [cytosol] => ADP [cytosol] + L-alanyl-L-histidine [cytosol] + H+ [cytosol] + phosphate [cytosol]

187. L-alanyl-L-leucine diffusion extracellular to periplasm
   L-alanyl-L-leucine [extracellular space] <=> L-alanyl-L-leucine [periplasm]

188. L-alanyl-L-leucine transport via ABC system, periplasmatic
   L-alanyl-L-leucine [periplasm] + ATP [cytosol] + H2O [cytosol] => ADP [cytosol] + L-alanyl-L-leucine [cytosol] + H+ [cytosol] + phosphate [cytosol]

189. L-alanyl-L-threonine diffusion extracellular to periplasm
   L-alanyl-L-threonine [extracellular space] <=> L-alanyl-L-threonine [periplasm]

190. L-alanyl-L-threonine transport via ABC system, periplasmatic
   L-alanyl-L-threonine [periplasm] + ATP [cytosol] + H2O [cytosol] => ADP [cytosol] + L-alanyl-L-threonine [cytosol] + H+ [cytosol] + phosphate [cytosol]

191. D-alanine diffusion extracellular to periplasm
   D-alanine [extracellular space] <=> D-alanine [periplasm]

192. D-Alanine Transport via Proton Symport, periplasmatic
   D-alanine [periplasm] + H+ [periplasm] <=> D-alanine [cytosol] + H+ [cytosol]

193. L-alanine diffusion extracellular to periplasm
   L-alanine [extracellular space] <=> L-alanine [periplasm]

194. Transport of Alanine via Pat4, periplasmatic
   L-alanine [periplasm] <=> L-alanine [cytosol]

195. L-alanine transport in via proton symport, periplasmatic
   L-alanine [periplasm] + H+ [periplasm] => L-alanine [cytosol] + H+ [cytosol]

196. Allantoin diffusion extracellular to periplasm
   Allantoin [extracellular space] <=> Allantoin [periplasm]

197. Allatoin transport in via proton symport, periplasmatic
   Allantoin [periplasm] + H+ [periplasm] <=> Allantoin [cytosol] + H+ [cytosol]

198. 4-Hydroxyalprazolam Glucuronide diffusion extracellular to periplasm
   4-Hydroxyalprazolam Glucuronide [extracellular space] <=> 4-Hydroxyalprazolam Glucuronide [periplasm]

199. Glucuronate transport in via proton symport 4-Hydroxyalprazolam Glucuronide, periplasmatic
   4-Hydroxyalprazolam Glucuronide [periplasm] + H+ [periplasm] => 4-Hydroxyalprazolam Glucuronide [cytosol] + H+ [cytosol]

200. beta-glucuronidase reaction product export 4-Hydroxyalprazolam, periplasmatic
   4-Hydroxyalprazolam [cytosol] => 4-Hydroxyalprazolam [periplasm]

201. 4-Hydroxyalprazolam diffusion extracellular to periplasm
   4-Hydroxyalprazolam [extracellular space] <=> 4-Hydroxyalprazolam [periplasm]

202. Alpha-Hydroxyalprazolam Glucuronide diffusion extracellular to periplasm
   Alpha-Hydroxyalprazolam Glucuronide [extracellular space] <=> Alpha-Hydroxyalprazolam Glucuronide [periplasm]

203. Glucuronate transport in via proton symport Alpha-Hydroxyalprazolam Glucuronide, periplasmatic
   Alpha-Hydroxyalprazolam Glucuronide [periplasm] + H+ [periplasm] => Alpha-Hydroxyalprazolam Glucuronide [cytosol] + H+ [cytosol]

204. beta-glucuronidase reaction product export Alpha-Hydroxyalprazolam, periplasmatic
   Alpha-Hydroxyalprazolam [cytosol] => Alpha-Hydroxyalprazolam [periplasm]

205. Alpha-Hydroxyalprazolam diffusion extracellular to periplasm
   Alpha-Hydroxyalprazolam [extracellular space] <=> Alpha-Hydroxyalprazolam [periplasm]

206. Desmethylalfentanil Glucuronide (AM14 Glucuronide) diffusion extracellular to periplasm
   Desmethylalfentanil Glucuronide (AM14 Glucuronide) [extracellular space] <=> Desmethylalfentanil Glucuronide (AM14 Glucuronide) [periplasm]

207. Glucuronate transport in via proton symport Desmethylalfentanil Glucuronide (AM14 Glucuronide), periplasmatic
   Desmethylalfentanil Glucuronide (AM14 Glucuronide) [periplasm] + H+ [periplasm] => Desmethylalfentanil Glucuronide (AM14 Glucuronide) [cytosol] + H+ [cytosol]

208. beta-glucuronidase reaction product export Desmethylalfentanil (AM14), periplasmatic
   Desmethylalfentanil (AM14) [cytosol] => Desmethylalfentanil (AM14) [periplasm]

209. Desmethylalfentanil (AM14) diffusion extracellular to periplasm
   Desmethylalfentanil (AM14) [extracellular space] <=> Desmethylalfentanil (AM14) [periplasm]

210. beta-glucuronidase reaction product export AM1c (cyclosporine), periplasmatic
   AM1c (cyclosporine) [cytosol] => AM1c (cyclosporine) [periplasm]

211. AM1c (cyclosporine) diffusion extracellular to periplasm
   AM1c (cyclosporine) [extracellular space] <=> AM1c (cyclosporine) [periplasm]

212. AM1c-glucuronide (cyclosporine) diffusion extracellular to periplasm
   AM1c-glucuronide (cyclosporine) [extracellular space] <=> AM1c-glucuronide (cyclosporine) [periplasm]

213. Glucuronate transport in via proton symport AM1c-glucuronide (cyclosporine), periplasmatic
   AM1c-glucuronide (cyclosporine) [periplasm] + H+ [periplasm] => AM1c-glucuronide (cyclosporine) [cytosol] + H+ [cytosol]

214. N-(4-Hydroxyphenyl)Propanamide Glucuronide (AM5 Glucuronide) diffusion extracellular to periplasm
   N-(4-Hydroxyphenyl)Propanamide Glucuronide (AM5 Glucuronide) [extracellular space] <=> N-(4-Hydroxyphenyl)Propanamide Glucuronide (AM5 Glucuronide) [periplasm]